Cardiolipin Biosynthesis CL(i-12:0/18:2(9Z,11Z)/a-21:0/a-25:0) (SMP0049199, PW050107)

Organism: Homo sapiens
Category: Disease

Summary:
Cardiolipin (CL) is an important component of the inner mitochondrial membrane where it constitutes about 20% of the total lipid composition. It is essential for the optimal function of numerous enzymes that are involved in mitochondrial energy metabolism. (Wikipedia) Cardiolipin biosynthesis occurs mainly in the mitochondria, but there also exists an alternative synthesis route for CDP-diacylglycerol that takes place in the endoplasmic reticulum. This second route may supplement this pathway. All membrane-localized enzymes are coloured dark green in the image. First, dihydroxyacetone phosphate (or glycerone phosphate) from glycolysis is used by the cytosolic enzyme glycerol-3-phosphate dehydrogenase [NAD(+)] to synthesize sn-glycerol 3-phosphate. Second, the mitochondrial outer membrane enzyme glycerol-3-phosphate acyltransferase esterifies an acyl-group to the sn-1 position of sn-glycerol 3-phosphate to form 1-acyl-sn-glycerol 3-phosphate (lysophosphatidic acid or LPA). Third, the enzyme 1-acyl-sn-glycerol-3-phosphate acyltransferase converts LPA into phosphatidic acid (PA or 1,2-diacyl-sn-glycerol 3-phosphate) by esterifying an acyl-group to the sn-2 position of the glycerol backbone. PA is then transferred to the inner mitochondrial membrane to continue cardiolipin synthesis. Fourth, magnesium-dependent phosphatidate cytidylyltransferase catalyzes the conversion of PA into CDP-diacylglycerol. Fifth, CDP-diacylglycerol--glycerol-3-phosphate 3-phosphatidyltransferase synthesizes phosphatidylglycerophosphate (PGP). Sixth, phosphatidylglycerophosphatase and protein-tyrosine phosphatase dephosphorylates PGP to form phosphatidylglycerol (PG). Last, cardiolipin synthase catalyzes the synthesis of cardiolipin by transferring a phosphatidyl group from a second CDP-diacylglycerol to PG. It requires a divalent metal cation cofactor. Newly synthesized cardiolipins undergo remodeling, a process carried out by the enzyme tafazzin. A mutated tafazzin gene disrupts this post-synthetic remodeling and causes Barth syndrome (BTHS), an X-linked human disease (PMID: 16973164). BTHS patients seem to lack acyl specificity and consequently, many potential cardiolipin species can exist (PMID: 16226238).

Reactions and transport:
1. NADH + Dihydroxyacetone phosphate + Hydrogen Ion => NAD + Glycerol 3-phosphate; enzyme: Glycerol-3-phosphate dehydrogenase [NAD(+)], cytoplasmic (GPD1)
2. Isododecanoyl-CoA + Glycerol 3-phosphate => Coenzyme A + LPA(i-12:0/0:0); enzyme: Glycerol-3-phosphate acyltransferase 1, mitochondrial (GPAM)
3. LPA(i-12:0/0:0) + (9Z,11Z)-Octadecadienoyl-CoA => Coenzyme A + PA(i-12:0/18:2(9Z,11Z)); enzyme: 1-acyl-sn-glycerol-3-phosphate acyltransferase epsilon (AGPAT5)
4. Cytidine triphosphate + PA(i-12:0/18:2(9Z,11Z)) => CDP-DG(i-12:0/18:2(9Z,11Z)) + Pyrophosphate; enzyme: Phosphatidate cytidylyltransferase 2 (CDS2); EC 2.7.7.41
5. CDP-DG(i-12:0/18:2(9Z,11Z)) + Glycerol 3-phosphate => Cytidine monophosphate + PGP(i-12:0/18:2(9Z,11Z)); enzyme: CDP-diacylglycerol--glycerol-3-phosphate 3-phosphatidyltransferase, mitochondrial (PGS1); EC 2.7.8.5
6. PGP(i-12:0/18:2(9Z,11Z)) + Water => PG(i-12:0/18:2(9Z,11Z)) + Phosphate; enzyme: Phosphatidylglycerophosphatase and protein-tyrosine phosphatase 1 (PTPMT1)
7. CDP-DG(a-21:0/a-25:0) + PG(i-12:0/18:2(9Z,11Z)) => Cytidine monophosphate + CL(i-12:0/18:2(9Z,11Z)/a-21:0/a-25:0); enzyme: Cardiolipin synthase (CRLS1)

Linked pathways:
Glycolysis via Dihydroxyacetone phosphate

Proteins:
Phosphatidate cytidylyltransferase 2 (CDS2, O95674); Cardiolipin synthase (CRLS1, Q9UJA2); CDP-diacylglycerol--glycerol-3-phosphate 3-phosphatidyltransferase, mitochondrial (PGS1, Q32NB8); Glycerol-3-phosphate acyltransferase 1, mitochondrial (GPAM, Q9HCL2); Glycerol-3-phosphate dehydrogenase [NAD(+)], cytoplasmic (GPD1, P21695); Phosphatidylglycerophosphatase and protein-tyrosine phosphatase 1 (PTPMT1, Q8WUK0); 1-acyl-sn-glycerol-3-phosphate acyltransferase epsilon (AGPAT5, Q9NUQ2)

Metabolites:
(9Z,11Z)-Octadecadienoyl-CoA; CDP-DG(a-21:0/a-25:0); CDP-DG(i-12:0/18:2(9Z,11Z)); CL(i-12:0/18:2(9Z,11Z)/a-21:0/a-25:0); Coenzyme A; Cytidine monophosphate; Cytidine triphosphate; Dihydroxyacetone phosphate; Glycerol 3-phosphate; Hydrogen Ion; Isododecanoyl-CoA; LPA(i-12:0/0:0); NAD; NADH; PA(i-12:0/18:2(9Z,11Z)); PG(i-12:0/18:2(9Z,11Z)); PGP(i-12:0/18:2(9Z,11Z)); Phosphate; Pyrophosphate; Water

References:
PMID 16678169, PMID 21173190, PMID 22409430, PMID 18238778, PMID 16460752, PMID 24549054, PMID 7772607, PMID 14702039, PMID 17974005